Path2Models BMID000000140889: Streptomycin biosynthesis
Organism: Bacillus tusciae (strain DSM 2912 / NBRC 15312 / T2)
7 reactions and 7 genes.
The model assigns no subsystems; reactions are grouped by the KEGG pathway of their KEGG reaction, so a group may be only a fragment of its pathway. Arrows are two-way because the pipeline did not curate directions.

1. ATP:D-glucose 6-phosphotransferase (MNXR2720_i), EC 2.7.1.1, 2.7.1.2
   H(+) + beta-D-glucose 6-phosphate(2-) + ADP <-> ATP + D-glucopyranose  (intracellular)
   Genes: Btus_2420
   KEGG R00299

2. 1D-myo-Inositol 3-phosphate phosphohydrolase (MNXR3546_i), EC 3.1.3.25
   H2O + 1D-myo-inositol 3-phosphate(2-) <-> myo-inositol + phosphate  (intracellular)
   Genes: Btus_1140
   KEGG R01187

3. dTDP-6-deoxy-L-talose:NADP+ 4-oxidoreductase (MNXR19172_i), EC 1.1.1.133, 1.1.1.134
   H(+) + dTDP-4-dehydro-6-deoxy-L-mannose(2-) + NADPH <-> NADP(+) + dTDP-6-deoxy-beta-L-mannose  (intracellular)
   Genes: Btus_0865
   KEGG R02776, R02777

4. dTDP-4-dehydro-6-deoxy-D-glucose 3,5-epimerase (MNXR20325_i), EC 5.1.3.13
   dTDP-4-dehydro-6-deoxy-L-mannose(2-) <-> dTDP-4-dehydro-6-deoxy-alpha-D-glucose  (intracellular)
   Genes: Btus_0866
   KEGG R06514

5. dTDPglucose 4,6-hydro-lyase (MNXR5009_i), EC 4.2.1.46
   H2O + dTDP-4-dehydro-6-deoxy-alpha-D-glucose <-> dTDP-alpha-D-glucose  (intracellular)
   Genes: Btus_0864
   KEGG R06513

6. dTTP:alpha-D-glucose-1-phosphate thymidylyltransferase (MNXR31449_i), EC 2.7.7.24, 2.7.7.33
   H(+) + diphosphate(3-) + dTDP-alpha-D-glucose <-> H(+) + dTTP(3-) + alpha-D-glucose 1-phosphate(2-)  (intracellular)
   Genes: Btus_0867
   KEGG R02328

7. alpha-D-Glucose 1-phosphate 1,6-phosphomutase (MNXR53829_i), EC 5.4.2.2, 5.4.2.5
   beta-D-glucose 6-phosphate(2-) <-> alpha-D-glucose 1-phosphate(2-)  (intracellular)
   Genes: Btus_1356
   KEGG R08639

Genes: Btus_2420, Btus_1140, Btus_0865, Btus_0866, Btus_0864, Btus_0867, Btus_1356